Vitamin B6 metabolism in Lactobacillus paracasei subsp paracasei 8700 2
Subsystem of AGORA2 Lactobacillus paracasei subsp paracasei 8700 2, a genome-scale metabolic model of Lactobacillus paracasei subsp paracasei 8700 2, version 2.01. It holds 6 reactions and 5 genes.
Reactions are grouped by the subsystem they have in other AGORA2 strains.

1. 4-Hydroxy-L-threonine synthase (4HTHRS), EC 4.2.3.1
   H2O + O-Phospho-4-hydroxy-L-threonine => 4-Hydroxy-L-threonine + phosphate  (cytoplasm)
   Genes: 537973.8.peg.2157

2. Erythronate 4-phosphate (4per) dehydrogenase (PERD), EC 1.1.1.290
   4-Phospho-D-erythronate + NAD+ <=> H+ + NADH + 2-Oxo-3-hydroxy-4-phosphobutanoate  (cytoplasm)
   Genes: 537973.8.30_4.peg

3. NAD-dependent threonine 4-phosphate dehydrogenase (PHTHRDH), EC 1.1.1.262
   NAD+ + O-Phospho-4-hydroxy-L-threonine <=> 2-Amino-3-oxo-4-phosphonooxybutyrate + H+ + NADH  (cytoplasm)
   Genes: 537973.8.1536_7.peg

4. Pyridoxamine Kinase (PYDAMK), EC 2.7.1.35
   ATP + Pyridoxamine => ADP + H+ + Pyridoxamine 5-phosphate  (cytoplasm)
   Genes: 537973.8.peg.2550

5. Pyridoxal Kinase (PYDXK), EC 2.7.1.35
   ATP + Pyridoxal => ADP + H+ + Pyridoxal 5-phosphate  (cytoplasm)
   Genes: 537973.8.2550_11.peg

6. Pyridoxine Kinase (PYDXNK), EC 2.7.1.35
   ATP + Pyridoxine => ADP + H+ + Pyridoxine 5-phosphate  (cytoplasm)
   Genes: 537973.8.peg.2550

Genes: 537973.8.peg.2157, 537973.8.30_4.peg, 537973.8.1536_7.peg, 537973.8.peg.2550, 537973.8.2550_11.peg